A KEGG organism pathway
Organism: Helicobacter pylori Rif2 (Prokaryotes > Bacteria > Campylobacterota > Helicobacter)
Projected from a reference pathway through KEGG orthologs, so not all of it need apply to this organism.
Only part of this genome's gene assignments is listed here.

## Interactions and regulation (reference wiring, genes placed by orthology)
C730_00505 [mcp] activates C730_01990 [cheA].
The complex of C730_05330 [fliN] + fliM + fliG acts indirectly on motB.

## Genes
fliG (C730_01785): flagellar motor switch protein FliG [K02410]
fliM (C730_05335): flagellar motor switch protein FliM [K02416]
C730_05330: flagellar motor switch protein FliY [K02417]
motB (C730_04190): chemotaxis protein MotB [K02557]
C730_00505: methyl-accepting chemotaxis protein (tlpB) [K03406]
C730_01990: histidine kinase CheA [K03407; EC 2.7.13.3]

This pathway is Bacterial chemotaxis - Helicobacter pylori Rif2.
KEGG pathway hei02030
Class: Cellular Processes > Cell motility
